Path2Models BMID000000141181: Benzoate degradation
Organism: Corynebacterium diphtheriae (strain ATCC 700971 / NCTC 13129 / Biotype gravis)
2 reactions and 2 genes.
The model assigns no subsystems; reactions are grouped by the KEGG pathway of their KEGG reaction, so a group may be only a fragment of its pathway. Arrows are two-way because the pipeline did not curate directions.

1. (S)-3-Hydroxybutanoyl-CoA hydro-lyase (MNXR1863_i), EC 4.2.1.-, 4.2.1.116, 4.2.1.17, 4.2.1.55
   H2O + crotonoyl-CoA(4-) ⇌ (S)-3-hydroxybutanoyl-CoA(4-)  (intracellular)
   Genes: DIP0789

2. R05586 (MNXR16213_i), EC 2.3.1.-
   CoA + 3-oxopimeloyl-CoA(5-) ⇌ acetyl-CoA(4-) + glutaryl-CoA(5-)  (intracellular)
   Genes: DIP0132